Organism: Mus musculus
Category: Metabolic
Propagated by homology from PW041040

Reactions among these elements
1. Dihydroxyacetone phosphate + NADH => Glycerol 3-phosphate + NAD; catalyst: Glycerol-3-phosphate dehydrogenase [NAD(+)], cytoplasmic (Gpd1)
2. Isoeicosanoyl-CoA + Glycerol 3-phosphate => Coenzyme A + LysoPA(i-20:0/0:0); catalyst: Glycerol-3-phosphate acyltransferase (Gpam)
3. LysoPA(i-20:0/0:0) + Heneicosanoyl-CoA => Coenzyme A + PA(i-20:0/21:0); catalyst: 1-Acyl-sn-glycerol-3-phosphate acyltransferase
4. PA(i-20:0/21:0) + Water => DG(i-20:0/21:0/0:0) + Phosphate; catalyst: Phosphatidate phosphatase
5. DG(i-20:0/21:0/0:0) + Eicosanoyl-CoA => TG(i-20:0/21:0/20:0) + Coenzyme A; catalyst: Diacylglycerol O-acyltransferase

Proteins
Glycerol-3-phosphate dehydrogenase [NAD(+)], cytoplasmic (Gpd1, P13707)

Metabolites
Coenzyme A; DG(i-20:0/21:0/0:0); Dihydroxyacetone phosphate; Eicosanoyl-CoA; Glycerol 3-phosphate; Heneicosanoyl-CoA; Hydrogen Ion; Isoeicosanoyl-CoA; LysoPA(i-20:0/0:0); NAD; NADH; PA(i-20:0/21:0); Phosphate; TG(i-20:0/21:0/20:0); Water

Summary
A triglyceride (TG, triacylglycerol, TAG, or triacylglyceride) is an ester derived from glycerol and three fatty acids. Triglycerides are the main constituents of body fat in humans and other animals, as well as vegetable fat. They are also present in the blood to enable the bidirectional transference of adipose fat and blood glucose from the liver, and are a major component of human skin oils. (Wikipedia) De novo biosynthesis of triglycerides is also known as the phosphatidic acid pathway, and it is mainly associated with the liver and adipose tissue. All membrane-localized enzymes are coloured dark green in the image. First, dihydroxyacetone phosphate (or glycerone phosphate) from glycolysis is used by the cytosolic enzyme glycerol-3-phosphate dehydrogenase [NAD(+)] to synthesize sn-glycerol 3-phosphate. Second, the mitochondrial outer membrane enzyme glycerol-3-phosphate acyltransferase esterifies an acyl-group to the sn-1 position of sn-glycerol 3-phosphate to form 1-acyl-sn-glycerol 3-phosphate (lysophosphatidic acid or LPA). The next three steps are localized to the endoplasmic reticulum membrane. The enzyme 1-acyl-sn-glycerol-3-phosphate acyltransferase converts LPA into phosphatidic acid (1,2-diacyl-sn-glycerol 3-phosphate) by esterifying an acyl-group to the sn-2 position of the glycerol backbone. Next, magnesium-dependent phosphatidate phosphatase catalyzes the conversion of phosphatidic acid into diacylglycerol. Last, the enzyme diacylglycerol O-acyltransferase synthesizes triacylglycerol from diacylglycerol and a fatty acyl-CoA.

Pathway: De Novo Triacylglycerol Biosynthesis TG(i-20:0/21:0/20:0) (PW149305)